PWY-8279 in an organism or community that the file does not name
Subsystem of filtered-Reactions.tbl (DriesClose/Validation-PaRMMoSaHN), a genome-scale metabolic model of an organism or community that the file does not name. It holds 18 reactions and 4 genes.

1. Octanoyl-[acyl-carrier protein]:malonyl-[acyl-carrier-protein] C-acyltransferase (decarboxylating) (rxn05343_c0), EC 2.3.1.179, 2.3.1.41
   H+ + Octanoyl-ACP + Malonyl-acyl-carrierprotein- -> CO2 + 3-oxodecanoyl-acp + ACP  (cytosol)
   Genes: HFBJIN_05810 or HFBJIN_05830 or HFBJIN_10905 or HFBJIN_20365

2. Tetradecanoyl-[acyl-carrier protein]:malonyl-[acyl-carrier-protein] C-acyltransferase (decarboxylating) (rxn05344_c0), EC 2.3.1.179, 2.3.1.41
   H+ + Myristoyl-ACP + Malonyl-acyl-carrierprotein- -> CO2 + 3-oxohexadecanoyl-acp + ACP  (cytosol)
   Genes: HFBJIN_05810 or HFBJIN_05830 or HFBJIN_10905 or HFBJIN_20365

3. dodecanoyl-[acyl-carrier-protein]:malonyl-[acyl-carrier-protein] C-acyltransferase (decarboxylating) (rxn05345_c0), EC 2.3.1.179, 2.3.1.41
   H+ + Dodecanoyl-ACP + Malonyl-acyl-carrierprotein- -> CO2 + 3-oxotetradecanoyl-acp + ACP  (cytosol)
   Genes: HFBJIN_05810 or HFBJIN_05830 or HFBJIN_10905 or HFBJIN_20365

4. butyryl-[acyl-carrier protein]:malonyl-[acyl-carrier-protein] C-acyltransferase (decarboxylating) (rxn05346_c0), EC 2.3.1.179, 2.3.1.41
   H+ + Butyryl-ACP + Malonyl-acyl-carrierprotein- -> CO2 + 3-Oxohexanoyl-[acp] + ACP  (cytosol)
   Genes: HFBJIN_05810 or HFBJIN_05830 or HFBJIN_10905 or HFBJIN_20365

5. Decanoyl-[acyl-carrier protein]:malonyl-[acyl-carrier-protein] C-acyltransferase (decarboxylating) (rxn05348_c0), EC 2.3.1.179, 2.3.1.41
   H+ + Decanoyl-ACP + Malonyl-acyl-carrierprotein- -> CO2 + 3-oxododecanoyl-acp + ACP  (cytosol)
   Genes: HFBJIN_05810 or HFBJIN_05830 or HFBJIN_10905 or HFBJIN_20365

6. hexanoyl-[acyl-carrier protein]:malonyl-[acyl-carrier-protein] C-acyltransferase (decarboxylating) (rxn05350_c0), EC 2.3.1.179, 2.3.1.41
   H+ + Hexanoyl-ACP + Malonyl-acyl-carrierprotein- -> CO2 + 3-oxooctanoyl-acp + ACP  (cytosol)
   Genes: HFBJIN_05810 or HFBJIN_05830 or HFBJIN_10905 or HFBJIN_20365

7. 3-oxoacyl-[acyl-carrier-protein] synthase (n-C12:1) (rxn07997_c0), EC 2.3.1.179, 2.3.1.41
   H+ + Malonyl-acyl-carrierprotein- + cis-dec-3-enoyl-[acyl-carrier protein] -> CO2 + ACP + 3-oxo-cis-dodec-5-enoyl-[acyl-carrier protein]  (cytosol)
   Genes: HFBJIN_05830 or HFBJIN_20365

8. 3-oxoacyl-[acyl-carrier-protein] synthase (n-C14:1) (rxn07998_c0), EC 2.3.1.179, 2.3.1.41
   H+ + Malonyl-acyl-carrierprotein- + cis-dodec-5-enoyl-[acyl-carrier protein] -> CO2 + ACP + 3-oxo-cis-myristol-7-eoyl-[acyl-carrier protein]  (cytosol)
   Genes: HFBJIN_05830 or HFBJIN_20365

9. 3-oxoacyl-[acyl-carrier-protein] synthase (n-C16:1) (rxn08000_c0), EC 2.3.1.179, 2.3.1.41
   H+ + Malonyl-acyl-carrierprotein- + Tetradecenoyl-ACP -> CO2 + ACP + 3-oxo-cis-palm-9-eoyl-[acyl-carrier protein]  (cytosol)
   Genes: HFBJIN_05830 or HFBJIN_20365

10. 3-oxoacyl-[acyl-carrier-protein] synthase (n-C18:0) (rxn08001_c0), EC 2.3.1.179, 2.3.1.41
   H+ + Malonyl-acyl-carrierprotein- + Palmitoyl-ACP -> CO2 + ACP + 3-Oxooctadecanoyl-[acyl-carrier protein]  (cytosol)
   Genes: HFBJIN_05830 or HFBJIN_20365

11. 3-oxoacyl-[acyl-carrier-protein] synthase (n-C18:1) (rxn08002_c0), EC 2.3.1.179, 2.3.1.41
   H+ + Malonyl-acyl-carrierprotein- + Hexadecenoyl-ACP -> CO2 + ACP + 3-oxo-cis-vacc-11-enoyl-[acyl-carrier protein]  (cytosol)
   Genes: HFBJIN_05830 or HFBJIN_20365

12. b-ketoacyl synthetase (Iso-C14:0) (rxn13667_c0), EC 2.3.1.179, 2.3.1.41
   12 H+ + 8 NADPH + 4 Malonyl-acyl-carrierprotein- + Iso-C6:0 ACP -> 4 H2O + 4 CO2 + 8 NADP + 4 ACP + Iso-C14:0 ACP  (cytosol)
   Genes: HFBJIN_05830 or HFBJIN_20365

13. b-ketoacyl synthetase (Iso-C15:0) (rxn13668_c0), EC 2.3.1.179, 2.3.1.41
   12 H+ + 8 NADPH + 4 Malonyl-acyl-carrierprotein- + Iso-C7:0 ACP -> 4 H2O + 4 CO2 + 8 NADP + 4 ACP + iso-C15:0 ACP  (cytosol)
   Genes: HFBJIN_05830 or HFBJIN_20365

14. b-ketoacyl synthetase (C15:0) (rxn13669_c0), EC 2.3.1.179, 2.3.1.41
   15 H+ + 10 NADPH + 5 Malonyl-acyl-carrierprotein- + Fatty Acid (n-C5:0 ACP) -> 5 H2O + 5 CO2 + 10 NADP + 5 ACP + pentadecanoyl-ACP (n-C15:0ACP)  (cytosol)
   Genes: HFBJIN_05830 or HFBJIN_20365

15. b-ketoacyl synthetase (Iso-C16:0) (rxn13671_c0), EC 2.3.1.179, 2.3.1.41
   15 H+ + 10 NADPH + 5 Malonyl-acyl-carrierprotein- + Iso-C6:0 ACP -> 5 H2O + 5 CO2 + 10 NADP + 5 ACP + Iso-C16:0 ACP  (cytosol)
   Genes: HFBJIN_05830 or HFBJIN_20365

16. b-ketoacyl synthetase (C17:0) (rxn13673_c0), EC 2.3.1.179, 2.3.1.41
   18 H+ + 12 NADPH + 6 Malonyl-acyl-carrierprotein- + Fatty Acid (n-C5:0 ACP) -> 6 H2O + 6 CO2 + 12 NADP + 6 ACP + heptadecanoyl-ACP (n-C17:0ACP)  (cytosol)
   Genes: HFBJIN_05830 or HFBJIN_20365

17. MALONYL-ACPDECARBOX-RXN (rxn27984_c0), EC 2.3.1.179, 2.3.1.41
   H+ + Malonyl-acyl-carrierprotein- -> CO2 + Acetyl-ACP  (cytosol)
   Genes: HFBJIN_05830 or HFBJIN_20365

18. Acyl-[acyl-carrier-protein]:malonyl-[acyl-carrier-protein] C-acyltransferase (decarboxylating) (rxn05347_c0), EC 2.3.1.179, 2.3.1.41
   H+ + Malonyl-acyl-carrierprotein- + Acetyl-ACP -> CO2 + Acetoacetyl-ACP + ACP  (cytosol)
   Genes: HFBJIN_05810 or HFBJIN_05830 or HFBJIN_10905 or HFBJIN_20365

Genes: HFBJIN_05810, HFBJIN_05830, HFBJIN_10905, HFBJIN_20365